One subsystem of Gut microbiome atlas model msp_0166, a genome-scale metabolic model of Bifidobacterium longum (metagenomic species pangenome msp_0166): 7 reactions.
The model file names no subsystems; reactions are grouped by the subsystem or pathway that their identifiers have in BiGG, VMH, KEGG or MetaCyc, so a group may be only a fragment of its pathway.

1. Selenomethionine methanethiol-lyase (deaminating), EC 4.4.1.11
   H2O + Selenomethionine <=> NH3 + 2-Oxobutyrate + Methaneselenol  (cytosol)

2. ATP:sulfate adenylyltransferase, EC 2.7.7.4
   ATP + Selenate <=> PPi + Adenylylselenate  (cytosol)

3. O-Succinyl-L-homoserine succinate-lyase (adding cysteine), EC 2.5.1.48
   Selenocysteine + O-Succinylhomoserine <=> Succinate + H+ + Selenocystathionine  (cytosol)

4. Selenocystathionine L-homocysteine-lyase (deaminating), EC 4.4.1.8
   H2O + Selenocystathionine => NH3 + Pyruvate + Selenohomocysteine  (cytosol)

5. O-Phosphorylhomoserine succinate-lyase (adding cysteine), EC 2.5.1.48
   Selenocysteine + O-Phosphorylhomoserine <=> Phosphate + H+ + Selenocystathionine  (cytosol)

6. Hydrogen selenide:NADP+ oxidoreductase, EC 1.8.1.-
   3 NADPH + 3 H+ + Selenite => 3 H2O + 3 NADP + Selenide  (cytosol)

7. ATP:selenide, water phosphotransferase, EC 2.7.9.3
   H2O + ATP + Selenide <=> Phosphate + AMP + 2 H+ + Selenophosphate  (cytosol)

Subsystem: Selenocompound metabolism